One subsystem of model_modified (SysBioChalmers/EnzymeConstrained_humanModels), a genome-scale metabolic model of Homo sapiens: 22 reactions and 12 genes.

1. HMR_0010, EC 3.1.1.23
   1-acylglycerol-VLDL pool + H2O => fatty acid-LD-TG1 pool + glycerol  (cytosol)
   Genes: MGLL or ABHD12 or ABHD6

2. HMR_0031
   0.19 1,2-diacylglycerol-LD-TAG pool + 0.0014 1-acyl-PE pool + 0.0024 1-radyl-2-acyl-sn-glycero-3-phosphocholine + 0.0006 2-lysolecithin pool + 0.005 cholesterol + 0.34 cholesterol-ester pool + 0.005 fatty acid-LD-TG1 pool + 0.0008 O-1-alk-1-enyl-2-acyl-sn-glycero-3-phosphoethanolamine + 0.0092 PC-LD pool + 0.0034 PE-LD pool + 0.0016 PI pool + 0.0002 PS-LD pool + 0.0004 SM pool + 0.44 TAG-LD pool => lipid droplet  (cytosol)
   Genes: PLIN3 or PLIN2 or BSCL2 or FITM2

3. HMR_0032
   lipid droplet => 0.19 1,2-diacylglycerol-LD-TAG pool + 0.0014 1-acyl-PE pool + 0.0024 1-radyl-2-acyl-sn-glycero-3-phosphocholine + 0.0006 2-lysolecithin pool + 0.005 cholesterol + 0.34 cholesterol-ester pool + 0.005 fatty acid-LD-TG1 pool + 0.0008 O-1-alk-1-enyl-2-acyl-sn-glycero-3-phosphoethanolamine + 0.0092 PC-LD pool + 0.0034 PE-LD pool + 0.0016 PI pool + 0.0002 PS-LD pool + 0.0004 SM pool + 0.44 TAG-LD pool  (cytosol)
   Genes: PRKACA or PRKACB or PPP1CA or PPP1CC or PPP1CB

4. HMR_0545
   0.0001 (10Z)-heptadecenoyl-CoA + 0.0001 (11Z)-docosenoyl-CoA + 0.0001 (11Z)-eicosenoyl-CoA + 0.0001 (11Z,14Z)-eicosadienoyl-CoA + 0.0001 (11Z,14Z,17Z)-eicosatrienoyl-CoA + 0.0001 (13Z)-docosenoyl-CoA + 0.0001 (13Z)-eicosenoyl-CoA + 0.0001 (13Z)-octadecenoyl-CoA + 0.0001 (13Z,16Z)-docosadienoyl-CoA + 0.0001 (15Z)-tetracosenoyl-CoA + 0.0008 (4Z,7Z,10Z,13Z,16Z)-docosapentaenoyl-CoA + 0.0268 (4Z,7Z,10Z,13Z,16Z,19Z)-docosahexaenoyl-CoA + 0.0001 (5Z,8Z,11Z)-eicosatrienoyl-CoA + 0.0068 (5Z,8Z,11Z,14Z,17Z)-eicosapentaenoyl-CoA + 0.0001 (6Z,9Z)-octadecadienoyl-CoA + 0.0024 (6Z,9Z,12Z,15Z)-octadecatetraenoyl-CoA + 0.0001 (6Z,9Z,12Z,15Z,18Z)-tetracosapentaenoyl-CoA + 0.0001 (6Z,9Z,12Z,15Z,18Z,21Z)-tetracosahexaenoyl-CoA + 0.0001 (7Z)-octadecenoyl-CoA + 0.0001 (7Z)-tetradecenoyl-CoA + 0.0008 (7Z,10Z,13Z,16Z)-docosatetraenoyl-CoA + 0.0053 (7Z,10Z,13Z,16Z,19Z)-docosapentaenoyl-CoA + 0.0001 (8Z,11Z)-eicosadienoyl-CoA + 0.0001 (8Z,11Z,14Z,17Z)-eicosatetraenoyl-CoA + 0.0001 (9E)-octadecenoyl-CoA + 0.0001 (9E)-tetradecenoyl-CoA + 0.0001 (9Z,12Z,15Z,18Z)-tetracosatetraenoyl-CoA + 0.0001 (9Z,12Z,15Z,18Z,21Z)-tetracosapentaenoyl-CoA + 0.0001 10,13,16,19-docosatetraenoyl-CoA + 0.0001 10,13,16-docosatrienoyl-CoA + 0.0001 12,15,18,21-tetracosatetraenoyl-CoA + 0.0001 13,16,19-docosatrienoyl-CoA + 0.0001 5-tetradecenoyl-CoA + 0.0288 7-hexadecenoyl-CoA + 0.0001 9-eicosenoyl-CoA + 0.0001 9-heptadecenoyl-CoA + 0.0544 arachidonyl-CoA + 0.0241 cis-vaccenoyl-CoA + 0.0091 dihomo-gamma-linolenoyl-CoA + 0.0001 docosanoyl-CoA + 0.0001 eicosanoyl-CoA + 0.0048 gamma-linolenoyl-CoA + 0.0001 heneicosanoyl-CoA + 0.0001 heptadecanoyl-CoA + 0.0001 hexacosanoyl-CoA + 0.0001 hexacosenoyl-CoA + 0.0001 lauroyl-CoA + 0.0031 linolenoyl-CoA + 0.16 linoleoyl-CoA + 0.0174 myristoyl-CoA + 0.0001 nonadecanoyl-CoA + 0.2632 oleoyl-CoA + 0.0001 palmitoleoyl-CoA + 0.27 palmitoyl-CoA + 0.0001 pentadecanoyl-CoA + 0.118 stearoyl-CoA + 0.0001 tetracosanoyl-CoA + 0.0001 tricosanoyl-CoA + 0.0001 tridecanoyl-CoA => acyl-CoA-CL pool  (cytosol)
   Evidence: PMID 1550861

5. HMR_0546
   0.0001 (10Z)-heptadecenoyl-CoA + 0.0001 (11Z)-docosenoyl-CoA + 0.0001 (11Z)-eicosenoyl-CoA + 0.0001 (11Z,14Z)-eicosadienoyl-CoA + 0.0001 (11Z,14Z,17Z)-eicosatrienoyl-CoA + 0.0001 (13Z)-docosenoyl-CoA + 0.0001 (13Z)-eicosenoyl-CoA + 0.0001 (13Z)-octadecenoyl-CoA + 0.0001 (13Z,16Z)-docosadienoyl-CoA + 0.0001 (15Z)-tetracosenoyl-CoA + 0.0016 (4Z,7Z,10Z,13Z,16Z)-docosapentaenoyl-CoA + 0.0081 (4Z,7Z,10Z,13Z,16Z,19Z)-docosahexaenoyl-CoA + 0.0001 (5Z,8Z,11Z)-eicosatrienoyl-CoA + 0.0003 (5Z,8Z,11Z,14Z,17Z)-eicosapentaenoyl-CoA + 0.0001 (6Z,9Z)-octadecadienoyl-CoA + 0.0025 (6Z,9Z,12Z,15Z)-octadecatetraenoyl-CoA + 0.0001 (6Z,9Z,12Z,15Z,18Z)-tetracosapentaenoyl-CoA + 0.0001 (6Z,9Z,12Z,15Z,18Z,21Z)-tetracosahexaenoyl-CoA + 0.0001 (7Z)-octadecenoyl-CoA + 0.0001 (7Z)-tetradecenoyl-CoA + 0.0032 (7Z,10Z,13Z,16Z)-docosatetraenoyl-CoA + 0.0018 (7Z,10Z,13Z,16Z,19Z)-docosapentaenoyl-CoA + 0.0001 (8Z,11Z)-eicosadienoyl-CoA + 0.0001 (8Z,11Z,14Z,17Z)-eicosatetraenoyl-CoA + 0.0001 (9E)-octadecenoyl-CoA + 0.0001 (9E)-tetradecenoyl-CoA + 0.0001 (9Z,12Z,15Z,18Z)-tetracosatetraenoyl-CoA + 0.0001 (9Z,12Z,15Z,18Z,21Z)-tetracosapentaenoyl-CoA + 0.0001 10,13,16,19-docosatetraenoyl-CoA + 0.0001 10,13,16-docosatrienoyl-CoA + 0.0001 12,15,18,21-tetracosatetraenoyl-CoA + 0.0001 13,16,19-docosatrienoyl-CoA + 0.0001 5-tetradecenoyl-CoA + 0.0229 7-hexadecenoyl-CoA + 0.0001 9-eicosenoyl-CoA + 0.0001 9-heptadecenoyl-CoA + 0.0521 arachidonyl-CoA + 0.0217 cis-vaccenoyl-CoA + 0.0023 dihomo-gamma-linolenoyl-CoA + 0.0001 docosanoyl-CoA + 0.0001 eicosanoyl-CoA + 0.003 gamma-linolenoyl-CoA + 0.0001 heneicosanoyl-CoA + 0.0001 heptadecanoyl-CoA + 0.0001 hexacosanoyl-CoA + 0.0001 hexacosenoyl-CoA + 0.0001 lauroyl-CoA + 0.0119 linolenoyl-CoA + 0.281 linoleoyl-CoA + 0.0024 myristoyl-CoA + 0.0001 nonadecanoyl-CoA + 0.4226 oleoyl-CoA + 0.0001 palmitoleoyl-CoA + 0.12 palmitoyl-CoA + 0.0001 pentadecanoyl-CoA + 0.0384 stearoyl-CoA + 0.0001 tetracosanoyl-CoA + 0.0001 tricosanoyl-CoA + 0.0001 tridecanoyl-CoA => acyl-CoA-LD-TG2 pool  (cytosol)
   Evidence: PMID 16137923

6. HMR_0547
   0.0001 (10Z)-heptadecenoyl-CoA + 0.0001 (11Z)-docosenoyl-CoA + 0.0001 (11Z)-eicosenoyl-CoA + 0.0001 (11Z,14Z)-eicosadienoyl-CoA + 0.0001 (11Z,14Z,17Z)-eicosatrienoyl-CoA + 0.0001 (13Z)-docosenoyl-CoA + 0.0001 (13Z)-eicosenoyl-CoA + 0.0001 (13Z)-octadecenoyl-CoA + 0.0001 (13Z,16Z)-docosadienoyl-CoA + 0.0001 (15Z)-tetracosenoyl-CoA + 0.0011 (4Z,7Z,10Z,13Z,16Z)-docosapentaenoyl-CoA + 0.0221 (4Z,7Z,10Z,13Z,16Z,19Z)-docosahexaenoyl-CoA + 0.0001 (5Z,8Z,11Z)-eicosatrienoyl-CoA + 0.0035 (5Z,8Z,11Z,14Z,17Z)-eicosapentaenoyl-CoA + 0.0001 (6Z,9Z)-octadecadienoyl-CoA + 0.0026 (6Z,9Z,12Z,15Z)-octadecatetraenoyl-CoA + 0.0001 (6Z,9Z,12Z,15Z,18Z)-tetracosapentaenoyl-CoA + 0.0001 (6Z,9Z,12Z,15Z,18Z,21Z)-tetracosahexaenoyl-CoA + 0.0001 (7Z)-octadecenoyl-CoA + 0.0001 (7Z)-tetradecenoyl-CoA + 0.0022 (7Z,10Z,13Z,16Z)-docosatetraenoyl-CoA + 0.0038 (7Z,10Z,13Z,16Z,19Z)-docosapentaenoyl-CoA + 0.0001 (8Z,11Z)-eicosadienoyl-CoA + 0.0001 (8Z,11Z,14Z,17Z)-eicosatetraenoyl-CoA + 0.0001 (9E)-octadecenoyl-CoA + 0.0001 (9E)-tetradecenoyl-CoA + 0.0001 (9Z,12Z,15Z,18Z)-tetracosatetraenoyl-CoA + 0.0001 (9Z,12Z,15Z,18Z,21Z)-tetracosapentaenoyl-CoA + 0.0001 10,13,16,19-docosatetraenoyl-CoA + 0.0001 10,13,16-docosatrienoyl-CoA + 0.0001 12,15,18,21-tetracosatetraenoyl-CoA + 0.0001 13,16,19-docosatrienoyl-CoA + 0.0001 5-tetradecenoyl-CoA + 0.014 7-hexadecenoyl-CoA + 0.0001 9-eicosenoyl-CoA + 0.0001 9-heptadecenoyl-CoA + 0.0264 arachidonyl-CoA + 0.0194 cis-vaccenoyl-CoA + 0.0141 dihomo-gamma-linolenoyl-CoA + 0.0001 docosanoyl-CoA + 0.0001 eicosanoyl-CoA + 0.0081 gamma-linolenoyl-CoA + 0.0001 heneicosanoyl-CoA + 0.0001 heptadecanoyl-CoA + 0.0001 hexacosanoyl-CoA + 0.0001 hexacosenoyl-CoA + 0.0001 lauroyl-CoA + 0.0023 linolenoyl-CoA + 0.278 linoleoyl-CoA + 0.003 myristoyl-CoA + 0.0001 nonadecanoyl-CoA + 0.4519 oleoyl-CoA + 0.0001 palmitoleoyl-CoA + 0.0849 palmitoyl-CoA + 0.0001 pentadecanoyl-CoA + 0.0584 stearoyl-CoA + 0.0001 tetracosanoyl-CoA + 0.0001 tricosanoyl-CoA + 0.0001 tridecanoyl-CoA => acyl-CoA-LD-TG3 pool  (cytosol)
   Evidence: PMID 16137924

7. HMR_0548
   0.0005 (10Z)-heptadecenoyl-CoA + 0.0005 (11Z)-docosenoyl-CoA + 0.0005 (11Z)-eicosenoyl-CoA + 0.0005 (11Z,14Z)-eicosadienoyl-CoA + 0.0005 (11Z,14Z,17Z)-eicosatrienoyl-CoA + 0.0005 (13Z)-docosenoyl-CoA + 0.0005 (13Z)-eicosenoyl-CoA + 0.0005 (13Z)-octadecenoyl-CoA + 0.0005 (13Z,16Z)-docosadienoyl-CoA + 0.0005 (15Z)-tetracosenoyl-CoA + 0.0039 (4Z,7Z,10Z,13Z,16Z)-docosapentaenoyl-CoA + 0.0252 (4Z,7Z,10Z,13Z,16Z,19Z)-docosahexaenoyl-CoA + 0.0005 (5Z,8Z,11Z)-eicosatrienoyl-CoA + 0.0109 (5Z,8Z,11Z,14Z,17Z)-eicosapentaenoyl-CoA + 0.0005 (6Z,9Z)-octadecadienoyl-CoA + 0.0026 (6Z,9Z,12Z,15Z)-octadecatetraenoyl-CoA + 0.0005 (6Z,9Z,12Z,15Z,18Z)-tetracosapentaenoyl-CoA + 0.0005 (6Z,9Z,12Z,15Z,18Z,21Z)-tetracosahexaenoyl-CoA + 0.0005 (7Z)-octadecenoyl-CoA + 0.0005 (7Z)-tetradecenoyl-CoA + 0.0011 (7Z,10Z,13Z,16Z)-docosatetraenoyl-CoA + 0.0056 (7Z,10Z,13Z,16Z,19Z)-docosapentaenoyl-CoA + 0.0005 (8Z,11Z)-eicosadienoyl-CoA + 0.0178 (8Z,11Z,14Z,17Z)-eicosatetraenoyl-CoA + 0.0005 (9E)-octadecenoyl-CoA + 0.0005 (9E)-tetradecenoyl-CoA + 0.0005 (9Z,12Z,15Z,18Z)-tetracosatetraenoyl-CoA + 0.0005 (9Z,12Z,15Z,18Z,21Z)-tetracosapentaenoyl-CoA + 0.0005 10,13,16,19-docosatetraenoyl-CoA + 0.0005 10,13,16-docosatrienoyl-CoA + 0.0005 12,15,18,21-tetracosatetraenoyl-CoA + 0.0005 13,16,19-docosatrienoyl-CoA + 0.0005 5-tetradecenoyl-CoA + 0.0105 7-hexadecenoyl-CoA + 0.0005 9-eicosenoyl-CoA + 0.0005 9-heptadecenoyl-CoA + 0.0709 arachidonyl-CoA + 0.0271 cis-vaccenoyl-CoA + 0.0228 dihomo-gamma-linolenoyl-CoA + 0.0005 docosanoyl-CoA + 0.0005 eicosanoyl-CoA + 0.0036 gamma-linolenoyl-CoA + 0.0005 heneicosanoyl-CoA + 0.0005 heptadecanoyl-CoA + 0.0005 hexacosanoyl-CoA + 0.0005 hexacosenoyl-CoA + 0.0005 lauroyl-CoA + 0.0047 linolenoyl-CoA + 0.2479 linoleoyl-CoA + 0.0054 myristoyl-CoA + 0.0005 nonadecanoyl-CoA + 0.1143 oleoyl-CoA + 0.0005 palmitoleoyl-CoA + 0.2781 palmitoyl-CoA + 0.0005 pentadecanoyl-CoA + 0.1271 stearoyl-CoA + 0.0005 tetracosanoyl-CoA + 0.0005 tricosanoyl-CoA + 0.0005 tridecanoyl-CoA => acyl-CoA-LD-PC pool  (cytosol)
   Evidence: PMID 16137925

8. HMR_0549
   0.0005 (10Z)-heptadecenoyl-CoA + 0.0005 (11Z)-docosenoyl-CoA + 0.0005 (11Z)-eicosenoyl-CoA + 0.0005 (11Z,14Z)-eicosadienoyl-CoA + 0.0005 (11Z,14Z,17Z)-eicosatrienoyl-CoA + 0.0005 (13Z)-docosenoyl-CoA + 0.0005 (13Z)-eicosenoyl-CoA + 0.0005 (13Z)-octadecenoyl-CoA + 0.0005 (13Z,16Z)-docosadienoyl-CoA + 0.0005 (15Z)-tetracosenoyl-CoA + 0.0052 (4Z,7Z,10Z,13Z,16Z)-docosapentaenoyl-CoA + 0.0459 (4Z,7Z,10Z,13Z,16Z,19Z)-docosahexaenoyl-CoA + 0.0005 (5Z,8Z,11Z)-eicosatrienoyl-CoA + 0.0221 (5Z,8Z,11Z,14Z,17Z)-eicosapentaenoyl-CoA + 0.0005 (6Z,9Z)-octadecadienoyl-CoA + 0.0025 (6Z,9Z,12Z,15Z)-octadecatetraenoyl-CoA + 0.0005 (6Z,9Z,12Z,15Z,18Z)-tetracosapentaenoyl-CoA + 0.0005 (6Z,9Z,12Z,15Z,18Z,21Z)-tetracosahexaenoyl-CoA + 0.0005 (7Z)-octadecenoyl-CoA + 0.0005 (7Z)-tetradecenoyl-CoA + 0.0007 (7Z,10Z,13Z,16Z)-docosatetraenoyl-CoA + 0.0067 (7Z,10Z,13Z,16Z,19Z)-docosapentaenoyl-CoA + 0.0005 (8Z,11Z)-eicosadienoyl-CoA + 0.0163 (8Z,11Z,14Z,17Z)-eicosatetraenoyl-CoA + 0.0005 (9E)-octadecenoyl-CoA + 0.0005 (9E)-tetradecenoyl-CoA + 0.0005 (9Z,12Z,15Z,18Z)-tetracosatetraenoyl-CoA + 0.0005 (9Z,12Z,15Z,18Z,21Z)-tetracosapentaenoyl-CoA + 0.0005 10,13,16,19-docosatetraenoyl-CoA + 0.0005 10,13,16-docosatrienoyl-CoA + 0.0005 12,15,18,21-tetracosatetraenoyl-CoA + 0.0005 13,16,19-docosatrienoyl-CoA + 0.0005 5-tetradecenoyl-CoA + 0.0327 7-hexadecenoyl-CoA + 0.0005 9-eicosenoyl-CoA + 0.0005 9-heptadecenoyl-CoA + 0.2125 arachidonyl-CoA + 0.0285 cis-vaccenoyl-CoA + 0.0411 dihomo-gamma-linolenoyl-CoA + 0.0005 docosanoyl-CoA + 0.0005 eicosanoyl-CoA + 0.0011 gamma-linolenoyl-CoA + 0.0005 heneicosanoyl-CoA + 0.0005 heptadecanoyl-CoA + 0.0005 hexacosanoyl-CoA + 0.0005 hexacosenoyl-CoA + 0.0005 lauroyl-CoA + 0.0166 linolenoyl-CoA + 0.1312 linoleoyl-CoA + 0.0319 myristoyl-CoA + 0.0005 nonadecanoyl-CoA + 0.0619 oleoyl-CoA + 0.0005 palmitoleoyl-CoA + 0.1243 palmitoyl-CoA + 0.0005 pentadecanoyl-CoA + 0.1983 stearoyl-CoA + 0.0005 tetracosanoyl-CoA + 0.0005 tricosanoyl-CoA + 0.0005 tridecanoyl-CoA => acyl-CoA-LD-PE pool  (cytosol)
   Evidence: PMID 16137926

9. HMR_0550
   0.0005 (10Z)-heptadecenoyl-CoA + 0.0005 (11Z)-docosenoyl-CoA + 0.0005 (11Z)-eicosenoyl-CoA + 0.0005 (11Z,14Z)-eicosadienoyl-CoA + 0.0005 (11Z,14Z,17Z)-eicosatrienoyl-CoA + 0.0005 (13Z)-docosenoyl-CoA + 0.0005 (13Z)-eicosenoyl-CoA + 0.0005 (13Z)-octadecenoyl-CoA + 0.0005 (13Z,16Z)-docosadienoyl-CoA + 0.0005 (15Z)-tetracosenoyl-CoA + 0.0055 (4Z,7Z,10Z,13Z,16Z)-docosapentaenoyl-CoA + 0.0931 (4Z,7Z,10Z,13Z,16Z,19Z)-docosahexaenoyl-CoA + 0.0005 (5Z,8Z,11Z)-eicosatrienoyl-CoA + 0.0286 (5Z,8Z,11Z,14Z,17Z)-eicosapentaenoyl-CoA + 0.0005 (6Z,9Z)-octadecadienoyl-CoA + 0.0025 (6Z,9Z,12Z,15Z)-octadecatetraenoyl-CoA + 0.0005 (6Z,9Z,12Z,15Z,18Z)-tetracosapentaenoyl-CoA + 0.0005 (6Z,9Z,12Z,15Z,18Z,21Z)-tetracosahexaenoyl-CoA + 0.0005 (7Z)-octadecenoyl-CoA + 0.0005 (7Z)-tetradecenoyl-CoA + 0.0043 (7Z,10Z,13Z,16Z)-docosatetraenoyl-CoA + 0.0329 (7Z,10Z,13Z,16Z,19Z)-docosapentaenoyl-CoA + 0.0005 (8Z,11Z)-eicosadienoyl-CoA + 0.0174 (8Z,11Z,14Z,17Z)-eicosatetraenoyl-CoA + 0.0005 (9E)-octadecenoyl-CoA + 0.0005 (9E)-tetradecenoyl-CoA + 0.0005 (9Z,12Z,15Z,18Z)-tetracosatetraenoyl-CoA + 0.0005 (9Z,12Z,15Z,18Z,21Z)-tetracosapentaenoyl-CoA + 0.0005 10,13,16,19-docosatetraenoyl-CoA + 0.0005 10,13,16-docosatrienoyl-CoA + 0.0005 12,15,18,21-tetracosatetraenoyl-CoA + 0.0005 13,16,19-docosatrienoyl-CoA + 0.0005 5-tetradecenoyl-CoA + 0.0058 7-hexadecenoyl-CoA + 0.0005 9-eicosenoyl-CoA + 0.0005 9-heptadecenoyl-CoA + 0.2005 arachidonyl-CoA + 0.0131 cis-vaccenoyl-CoA + 0.0089 dihomo-gamma-linolenoyl-CoA + 0.0005 docosanoyl-CoA + 0.0005 eicosanoyl-CoA + 0.0011 gamma-linolenoyl-CoA + 0.0005 heneicosanoyl-CoA + 0.0005 heptadecanoyl-CoA + 0.0005 hexacosanoyl-CoA + 0.0005 hexacosenoyl-CoA + 0.0005 lauroyl-CoA + 0.0035 linolenoyl-CoA + 0.0177 linoleoyl-CoA + 0.0055 myristoyl-CoA + 0.0005 nonadecanoyl-CoA + 0.0323 oleoyl-CoA + 0.0005 palmitoleoyl-CoA + 0.0337 palmitoyl-CoA + 0.0005 pentadecanoyl-CoA + 0.4731 stearoyl-CoA + 0.0005 tetracosanoyl-CoA + 0.0005 tricosanoyl-CoA + 0.0005 tridecanoyl-CoA => acyl-CoA-LD-PS pool  (cytosol)
   Evidence: PMID 16137927

10. HMR_0551
   0.0005 (10Z)-heptadecenoyl-CoA + 0.0005 (11Z)-docosenoyl-CoA + 0.0005 (11Z)-eicosenoyl-CoA + 0.0005 (11Z,14Z)-eicosadienoyl-CoA + 0.0005 (11Z,14Z,17Z)-eicosatrienoyl-CoA + 0.0005 (13Z)-docosenoyl-CoA + 0.0005 (13Z)-eicosenoyl-CoA + 0.0005 (13Z)-octadecenoyl-CoA + 0.0005 (13Z,16Z)-docosadienoyl-CoA + 0.0005 (15Z)-tetracosenoyl-CoA + 0.0124 (4Z,7Z,10Z,13Z,16Z)-docosapentaenoyl-CoA + 0.0269 (4Z,7Z,10Z,13Z,16Z,19Z)-docosahexaenoyl-CoA + 0.0005 (5Z,8Z,11Z)-eicosatrienoyl-CoA + 0.0043 (5Z,8Z,11Z,14Z,17Z)-eicosapentaenoyl-CoA + 0.0005 (6Z,9Z)-octadecadienoyl-CoA + 0.0027 (6Z,9Z,12Z,15Z)-octadecatetraenoyl-CoA + 0.0005 (6Z,9Z,12Z,15Z,18Z)-tetracosapentaenoyl-CoA + 0.0005 (6Z,9Z,12Z,15Z,18Z,21Z)-tetracosahexaenoyl-CoA + 0.0005 (7Z)-octadecenoyl-CoA + 0.0005 (7Z)-tetradecenoyl-CoA + 0.0031 (7Z,10Z,13Z,16Z)-docosatetraenoyl-CoA + 0.0101 (7Z,10Z,13Z,16Z,19Z)-docosapentaenoyl-CoA + 0.0005 (8Z,11Z)-eicosadienoyl-CoA + 0.0179 (8Z,11Z,14Z,17Z)-eicosatetraenoyl-CoA + 0.0005 (9E)-octadecenoyl-CoA + 0.0005 (9E)-tetradecenoyl-CoA + 0.0005 (9Z,12Z,15Z,18Z)-tetracosatetraenoyl-CoA + 0.0005 (9Z,12Z,15Z,18Z,21Z)-tetracosapentaenoyl-CoA + 0.0005 10,13,16,19-docosatetraenoyl-CoA + 0.0005 10,13,16-docosatrienoyl-CoA + 0.0005 12,15,18,21-tetracosatetraenoyl-CoA + 0.0005 13,16,19-docosatrienoyl-CoA + 0.0005 5-tetradecenoyl-CoA + 0.0053 7-hexadecenoyl-CoA + 0.0005 9-eicosenoyl-CoA + 0.0005 9-heptadecenoyl-CoA + 0.2118 arachidonyl-CoA + 0.0266 cis-vaccenoyl-CoA + 0.0228 dihomo-gamma-linolenoyl-CoA + 0.0005 docosanoyl-CoA + 0.0005 eicosanoyl-CoA + 0.0012 gamma-linolenoyl-CoA + 0.0005 heneicosanoyl-CoA + 0.0005 heptadecanoyl-CoA + 0.0005 hexacosanoyl-CoA + 0.0005 hexacosenoyl-CoA + 0.0005 lauroyl-CoA + 0.0019 linolenoyl-CoA + 0.0678 linoleoyl-CoA + 0.0056 myristoyl-CoA + 0.0005 nonadecanoyl-CoA + 0.136 oleoyl-CoA + 0.0005 palmitoleoyl-CoA + 0.0678 palmitoyl-CoA + 0.0005 pentadecanoyl-CoA + 0.3553 stearoyl-CoA + 0.0005 tetracosanoyl-CoA + 0.0005 tricosanoyl-CoA + 0.0005 tridecanoyl-CoA => acyl-CoA-LD-PI pool  (cytosol)
   Evidence: PMID 16137928

11. HMR_0553
   0.0001 (10Z)-heptadecenoyl-CoA + 0.0001 (11Z)-docosenoyl-CoA + 0.0001 (11Z)-eicosenoyl-CoA + 0.0001 (11Z,14Z)-eicosadienoyl-CoA + 0.0001 (11Z,14Z,17Z)-eicosatrienoyl-CoA + 0.0001 (13Z)-docosenoyl-CoA + 0.0001 (13Z)-eicosenoyl-CoA + 0.0001 (13Z)-octadecenoyl-CoA + 0.0001 (13Z,16Z)-docosadienoyl-CoA + 0.0001 (15Z)-tetracosenoyl-CoA + 0.0016 (4Z,7Z,10Z,13Z,16Z)-docosapentaenoyl-CoA + 0.0081 (4Z,7Z,10Z,13Z,16Z,19Z)-docosahexaenoyl-CoA + 0.0001 (5Z,8Z,11Z)-eicosatrienoyl-CoA + 0.0003 (5Z,8Z,11Z,14Z,17Z)-eicosapentaenoyl-CoA + 0.0001 (6Z,9Z)-octadecadienoyl-CoA + 0.0025 (6Z,9Z,12Z,15Z)-octadecatetraenoyl-CoA + 0.0001 (6Z,9Z,12Z,15Z,18Z)-tetracosapentaenoyl-CoA + 0.0001 (6Z,9Z,12Z,15Z,18Z,21Z)-tetracosahexaenoyl-CoA + 0.0001 (7Z)-octadecenoyl-CoA + 0.0001 (7Z)-tetradecenoyl-CoA + 0.0032 (7Z,10Z,13Z,16Z)-docosatetraenoyl-CoA + 0.0018 (7Z,10Z,13Z,16Z,19Z)-docosapentaenoyl-CoA + 0.0001 (8Z,11Z)-eicosadienoyl-CoA + 0.0001 (8Z,11Z,14Z,17Z)-eicosatetraenoyl-CoA + 0.0001 (9E)-octadecenoyl-CoA + 0.0001 (9E)-tetradecenoyl-CoA + 0.0001 (9Z,12Z,15Z,18Z)-tetracosatetraenoyl-CoA + 0.0001 (9Z,12Z,15Z,18Z,21Z)-tetracosapentaenoyl-CoA + 0.0001 10,13,16,19-docosatetraenoyl-CoA + 0.0001 10,13,16-docosatrienoyl-CoA + 0.0001 12,15,18,21-tetracosatetraenoyl-CoA + 0.0001 13,16,19-docosatrienoyl-CoA + 0.0001 5-tetradecenoyl-CoA + 0.0229 7-hexadecenoyl-CoA + 0.0001 9-eicosenoyl-CoA + 0.0001 9-heptadecenoyl-CoA + 0.0521 arachidonyl-CoA + 0.0217 cis-vaccenoyl-CoA + 0.0023 dihomo-gamma-linolenoyl-CoA + 0.0001 docosanoyl-CoA + 0.0001 eicosanoyl-CoA + 0.003 gamma-linolenoyl-CoA + 0.0001 heneicosanoyl-CoA + 0.0001 heptadecanoyl-CoA + 0.0001 hexacosanoyl-CoA + 0.0001 hexacosenoyl-CoA + 0.0001 lauroyl-CoA + 0.0119 linolenoyl-CoA + 0.281 linoleoyl-CoA + 0.0024 myristoyl-CoA + 0.0001 nonadecanoyl-CoA + 0.4226 oleoyl-CoA + 0.0001 palmitoleoyl-CoA + 0.12 palmitoyl-CoA + 0.0001 pentadecanoyl-CoA + 0.0384 stearoyl-CoA + 0.0001 tetracosanoyl-CoA + 0.0001 tricosanoyl-CoA + 0.0001 tridecanoyl-CoA => acyl-CoA-bile-PC pool  (cytosol)
   Evidence: PMID 3111757

12. HMR_0559
   0.0005 1-acylglycerol-3P-10,13,16,19-doco + 0.0005 1-acylglycerol-3P-10,13,16-docosa + 0.0005 1-acylglycerol-3P-10-heptade + 0.0005 1-acylglycerol-3P-11,14,17-eico + 0.0005 1-acylglycerol-3P-11,14-eicosa + 0.0005 1-acylglycerol-3P-11-docose + 0.0005 1-acylglycerol-3P-11-eico + 0.0005 1-acylglycerol-3P-12,15,18,21-tetra + 0.0005 1-acylglycerol-3P-13,16,19-doco + 0.0005 1-acylglycerol-3P-13,16-docosa + 0.0005 1-acylglycerol-3P-13-docose + 0.0005 1-acylglycerol-3P-13-eicose + 0.0005 1-acylglycerol-3P-13-octade + 0.0005 1-acylglycerol-3P-15-tetra + 0.0269 1-acylglycerol-3P-4,7,10,13,16,19-doco + 0.0124 1-acylglycerol-3P-4,7,10,13,16-docosa + 0.0043 1-acylglycerol-3P-5,8,11,14,17-eico + 0.0005 1-acylglycerol-3P-5,8,11-eico + 0.0005 1-acylglycerol-3P-5-tetrade + 0.0005 1-acylglycerol-3P-6,9,12,15,18,21-tetra + 0.0005 1-acylglycerol-3P-6,9,12,15,18-tetraco + 0.0027 1-acylglycerol-3P-6,9,12,15-octa + 0.0005 1-acylglycerol-3P-6,9-octa + 0.0101 1-acylglycerol-3P-7,10,13,16,19-docosa + 0.0031 1-acylglycerol-3P-7,10,13,16-docosa + 0.0053 1-acylglycerol-3P-7-hexade + 0.0005 1-acylglycerol-3P-7-octade + 0.0005 1-acylglycerol-3P-7-tetrade + 0.0179 1-acylglycerol-3P-8,11,14,17-eico + 0.0005 1-acylglycerol-3P-8,11-eico + 0.0005 1-acylglycerol-3P-9,12,15,18,21-tetra + 0.0005 1-acylglycerol-3P-9,12,15,18-tetraco + 0.0005 1-acylglycerol-3P-9-eicose + 0.0005 1-acylglycerol-3P-9-heptade + 0.0005 1-acylglycerol-3P-9-octade + 0.0005 1-acylglycerol-3P-9-tetrade + 0.2118 1-acylglycerol-3P-arach + 0.0266 1-acylglycerol-3P-cis-vac + 0.0228 1-acylglycerol-3P-dihomo-gamma + 0.0005 1-acylglycerol-3P-docosa + 0.0005 1-acylglycerol-3P-eico + 0.0012 1-acylglycerol-3P-gamma-lin + 0.0005 1-acylglycerol-3P-heneico + 0.0005 1-acylglycerol-3P-heptade + 0.0005 1-acylglycerol-3P-hexacosa + 0.0005 1-acylglycerol-3P-hexecose + 0.0005 1-acylglycerol-3P-laur + 0.0678 1-acylglycerol-3P-lin + 0.0019 1-acylglycerol-3P-linolen + 0.0056 1-acylglycerol-3P-myrist + 0.0005 1-acylglycerol-3P-nanode + 0.136 1-acylglycerol-3P-ol + 0.0678 1-acylglycerol-3P-palm + 0.0005 1-acylglycerol-3P-palmn + 0.0005 1-acylglycerol-3P-pentade + 0.3553 1-acylglycerol-3P-stea + 0.0005 1-acylglycerol-3P-tetraco + 0.0005 1-acylglycerol-3P-trico + 0.0005 1-acylglycerol-3P-tridec => 1-acylglycerol-3P-LD-PI pool  (cytosol)
   Evidence: PMID 16137927

13. HMR_0560
   0.002 1-acylglycerol-3P-10,13,16,19-doco + 0.002 1-acylglycerol-3P-10,13,16-docosa + 0.002 1-acylglycerol-3P-10-heptade + 0.002 1-acylglycerol-3P-11,14,17-eico + 0.002 1-acylglycerol-3P-11,14-eicosa + 0.002 1-acylglycerol-3P-11-docose + 0.002 1-acylglycerol-3P-11-eico + 0.002 1-acylglycerol-3P-12,15,18,21-tetra + 0.002 1-acylglycerol-3P-13,16,19-doco + 0.002 1-acylglycerol-3P-13,16-docosa + 0.002 1-acylglycerol-3P-13-docose + 0.002 1-acylglycerol-3P-13-eicose + 0.002 1-acylglycerol-3P-13-octade + 0.002 1-acylglycerol-3P-15-tetra + 0.003 1-acylglycerol-3P-4,7,10,13,16,19-doco + 0.002 1-acylglycerol-3P-4,7,10,13,16-docosa + 0.0068 1-acylglycerol-3P-5,8,11,14,17-eico + 0.002 1-acylglycerol-3P-5,8,11-eico + 0.002 1-acylglycerol-3P-5-tetrade + 0.002 1-acylglycerol-3P-6,9,12,15,18,21-tetra + 0.002 1-acylglycerol-3P-6,9,12,15,18-tetraco + 0.002 1-acylglycerol-3P-6,9,12,15-octa + 0.002 1-acylglycerol-3P-6,9-octa + 0.002 1-acylglycerol-3P-7,10,13,16,19-docosa + 0.002 1-acylglycerol-3P-7,10,13,16-docosa + 0.0358 1-acylglycerol-3P-7-hexade + 0.002 1-acylglycerol-3P-7-octade + 0.002 1-acylglycerol-3P-7-tetrade + 0.002 1-acylglycerol-3P-8,11,14,17-eico + 0.002 1-acylglycerol-3P-8,11-eico + 0.002 1-acylglycerol-3P-9,12,15,18,21-tetra + 0.002 1-acylglycerol-3P-9,12,15,18-tetraco + 0.002 1-acylglycerol-3P-9-eicose + 0.002 1-acylglycerol-3P-9-heptade + 0.002 1-acylglycerol-3P-9-octade + 0.002 1-acylglycerol-3P-9-tetrade + 0.0136 1-acylglycerol-3P-arach + 0.0453 1-acylglycerol-3P-cis-vac + 0.002 1-acylglycerol-3P-dihomo-gamma + 0.002 1-acylglycerol-3P-docosa + 0.002 1-acylglycerol-3P-eico + 0.002 1-acylglycerol-3P-gamma-lin + 0.002 1-acylglycerol-3P-heneico + 0.002 1-acylglycerol-3P-heptade + 0.002 1-acylglycerol-3P-hexacosa + 0.002 1-acylglycerol-3P-hexecose + 0.002 1-acylglycerol-3P-laur + 0.025 1-acylglycerol-3P-lin + 0.0075 1-acylglycerol-3P-linolen + 0.011 1-acylglycerol-3P-myrist + 0.002 1-acylglycerol-3P-nanode + 0.061 1-acylglycerol-3P-ol + 0.557 1-acylglycerol-3P-palm + 0.002 1-acylglycerol-3P-palmn + 0.002 1-acylglycerol-3P-pentade + 0.138 1-acylglycerol-3P-stea + 0.002 1-acylglycerol-3P-tetraco + 0.002 1-acylglycerol-3P-trico + 0.002 1-acylglycerol-3P-tridec => 1-acylglycerol-3P-LD-SM pool  (cytosol)
   Evidence: PMID 16137928

14. HMR_0561
   0.0001 1-acylglycerol-3P-10,13,16,19-doco + 0.0001 1-acylglycerol-3P-10,13,16-docosa + 0.0001 1-acylglycerol-3P-10-heptade + 0.0001 1-acylglycerol-3P-11,14,17-eico + 0.0001 1-acylglycerol-3P-11,14-eicosa + 0.0001 1-acylglycerol-3P-11-docose + 0.0001 1-acylglycerol-3P-11-eico + 0.0001 1-acylglycerol-3P-12,15,18,21-tetra + 0.0001 1-acylglycerol-3P-13,16,19-doco + 0.0001 1-acylglycerol-3P-13,16-docosa + 0.0001 1-acylglycerol-3P-13-docose + 0.0001 1-acylglycerol-3P-13-eicose + 0.0001 1-acylglycerol-3P-13-octade + 0.0001 1-acylglycerol-3P-15-tetra + 0.0081 1-acylglycerol-3P-4,7,10,13,16,19-doco + 0.0016 1-acylglycerol-3P-4,7,10,13,16-docosa + 0.0003 1-acylglycerol-3P-5,8,11,14,17-eico + 0.0001 1-acylglycerol-3P-5,8,11-eico + 0.0001 1-acylglycerol-3P-5-tetrade + 0.0001 1-acylglycerol-3P-6,9,12,15,18,21-tetra + 0.0001 1-acylglycerol-3P-6,9,12,15,18-tetraco + 0.0025 1-acylglycerol-3P-6,9,12,15-octa + 0.0001 1-acylglycerol-3P-6,9-octa + 0.0018 1-acylglycerol-3P-7,10,13,16,19-docosa + 0.0032 1-acylglycerol-3P-7,10,13,16-docosa + 0.0229 1-acylglycerol-3P-7-hexade + 0.0001 1-acylglycerol-3P-7-octade + 0.0001 1-acylglycerol-3P-7-tetrade + 0.0001 1-acylglycerol-3P-8,11,14,17-eico + 0.0001 1-acylglycerol-3P-8,11-eico + 0.0001 1-acylglycerol-3P-9,12,15,18,21-tetra + 0.0001 1-acylglycerol-3P-9,12,15,18-tetraco + 0.0001 1-acylglycerol-3P-9-eicose + 0.0001 1-acylglycerol-3P-9-heptade + 0.0001 1-acylglycerol-3P-9-octade + 0.0001 1-acylglycerol-3P-9-tetrade + 0.0521 1-acylglycerol-3P-arach + 0.0217 1-acylglycerol-3P-cis-vac + 0.0023 1-acylglycerol-3P-dihomo-gamma + 0.0001 1-acylglycerol-3P-docosa + 0.0001 1-acylglycerol-3P-eico + 0.003 1-acylglycerol-3P-gamma-lin + 0.0001 1-acylglycerol-3P-heneico + 0.0001 1-acylglycerol-3P-heptade + 0.0001 1-acylglycerol-3P-hexacosa + 0.0001 1-acylglycerol-3P-hexecose + 0.0001 1-acylglycerol-3P-laur + 0.281 1-acylglycerol-3P-lin + 0.0119 1-acylglycerol-3P-linolen + 0.0024 1-acylglycerol-3P-myrist + 0.0001 1-acylglycerol-3P-nanode + 0.4226 1-acylglycerol-3P-ol + 0.12 1-acylglycerol-3P-palm + 0.0001 1-acylglycerol-3P-palmn + 0.0001 1-acylglycerol-3P-pentade + 0.0384 1-acylglycerol-3P-stea + 0.0001 1-acylglycerol-3P-tetraco + 0.0001 1-acylglycerol-3P-trico + 0.0001 1-acylglycerol-3P-tridec => 1-acylglycerol-3P-bile-PC pool  (cytosol)
   Evidence: PMID 3111757

15. HMR_5238
   LDL remnant => 25 2-lysolecithin pool + apoB100 + 110 CDP-diacylglycerol-LD-PI pool + 425 PC-LD pool + 30 PE-LD pool + 160 SM pool  (lysosome)

16. HMR_5247
   chylomicron remnant [lysosome] => 2-lysolecithin pool [lysosome] + apoB48 [lysosome] + apoE [lysosome] + 2 cholesterol [lysosome] + 3 cholesterol-ester pool [lysosome] + PC-LD pool [lysosome] + PE-LD pool [lysosome] + PI pool [lysosome] + PS-LD pool [lysosome] + SM pool [cytosol] + 90 TAG-LD pool [lysosome]

17. HMR_10016
   0.0778 alanine + 0.0531 arginine + 0.0373 asparagine + 0.0547 aspartate + 0.014 cysteine + 0.0778 glutamate + 0.0442 glutamine + 0.0697 glycine + 0.0205 histidine + 0.0502 isoleucine + 0.095 leucine + 0.0716 lysine + 0.023 methionine + 0.0363 phenylalanine + 0.0499 proline + 0.0679 serine + 0.0526 threonine + 0.0096 tryptophan + 0.0274 tyrosine + 0.0674 valine => protein pool  (cytosol)

18. HMR_10018
   0.41 choline + CTP + 0.38 ethanolamine + 0.1 inositol + 0.11 serine + phosphatidate => CMP + PPi + phosphatidyl pool  (cytosol)

19. HMR_10020
   0.004256 (S)-dihydroorotate + 0.001372 2,3-bisphospho-D-glycerate + 0.002171 3-phospho-D-glycerate + 0.002548 3-phosphoserine + 0.000168 acetyl-CoA + 0.003295 ADP + 0.004615 AKG + 0.040409 alanine + 0.000243 AMP + 0.001476 arginine + 0.001245 asparagine + 0.086401 aspartate + 0.027057 ATP + 0.003381 citrate + 0.023369 CoA + 0.005194 CTP + 0.000486 cysteine + 0.000214 dCMP + 0.009415 DHAP + 0.008772 fructose-1,6-bisphosphate + 0.000562 fructose-6-phosphate + 0.002808 fumarate + 0.000816 GAP + 0.000174 GDP + 0.003908 glucose-6-phosphate + 0.36912 glutamate + 0.099753 glutamine + 0.021499 glycine + 0.000104 GMP + 0.017868 GSH + 0.000104 GSSG + 0.00392 GTP + 0.002374 histidine + 0.000185 isocitrate + 0.010185 isoleucine + 0.010185 leucine + 0.00293 lysine + 0.008043 malate + 0.0037 methionine + 0.002907 NAD+ + 0.000434 NADH + 0.000162 NADP+ + 0.000376 NADPH + 0.004864 phenylalanine + 0.010237 phenylpyruvate + 0.007133 proline + 0.034017 pyruvate + 0.000162 ribose-5-phosphate + 0.028134 serine + 0.038748 threonine + 0.001042 tryptophan + 0.005431 tyrosine + 0.00077 UDP + 0.00883 UDP-glucose + 0.000567 UDP-glucuronate + 0.051926 UDP-N-acetylglucosamine + 0.010208 UTP + 0.008761 valine => metabolite pool  (cytosol)

20. HMR_0556
   0.0005 1-acylglycerol-3P-10,13,16,19-doco + 0.0005 1-acylglycerol-3P-10,13,16-docosa + 0.0005 1-acylglycerol-3P-10-heptade + 0.0005 1-acylglycerol-3P-11,14,17-eico + 0.0005 1-acylglycerol-3P-11,14-eicosa + 0.0005 1-acylglycerol-3P-11-docose + 0.0005 1-acylglycerol-3P-11-eico + 0.0005 1-acylglycerol-3P-12,15,18,21-tetra + 0.0005 1-acylglycerol-3P-13,16,19-doco + 0.0005 1-acylglycerol-3P-13,16-docosa + 0.0005 1-acylglycerol-3P-13-docose + 0.0005 1-acylglycerol-3P-13-eicose + 0.0005 1-acylglycerol-3P-13-octade + 0.0005 1-acylglycerol-3P-15-tetra + 0.0252 1-acylglycerol-3P-4,7,10,13,16,19-doco + 0.0039 1-acylglycerol-3P-4,7,10,13,16-docosa + 0.0109 1-acylglycerol-3P-5,8,11,14,17-eico + 0.0005 1-acylglycerol-3P-5,8,11-eico + 0.0005 1-acylglycerol-3P-5-tetrade + 0.0005 1-acylglycerol-3P-6,9,12,15,18,21-tetra + 0.0005 1-acylglycerol-3P-6,9,12,15,18-tetraco + 0.0026 1-acylglycerol-3P-6,9,12,15-octa + 0.0005 1-acylglycerol-3P-6,9-octa + 0.0056 1-acylglycerol-3P-7,10,13,16,19-docosa + 0.0011 1-acylglycerol-3P-7,10,13,16-docosa + 0.0105 1-acylglycerol-3P-7-hexade + 0.0005 1-acylglycerol-3P-7-octade + 0.0005 1-acylglycerol-3P-7-tetrade + 0.0178 1-acylglycerol-3P-8,11,14,17-eico + 0.0005 1-acylglycerol-3P-8,11-eico + 0.0005 1-acylglycerol-3P-9,12,15,18,21-tetra + 0.0005 1-acylglycerol-3P-9,12,15,18-tetraco + 0.0005 1-acylglycerol-3P-9-eicose + 0.0005 1-acylglycerol-3P-9-heptade + 0.0005 1-acylglycerol-3P-9-octade + 0.0005 1-acylglycerol-3P-9-tetrade + 0.0709 1-acylglycerol-3P-arach + 0.0271 1-acylglycerol-3P-cis-vac + 0.0228 1-acylglycerol-3P-dihomo-gamma + 0.0005 1-acylglycerol-3P-docosa + 0.0005 1-acylglycerol-3P-eico + 0.0036 1-acylglycerol-3P-gamma-lin + 0.0005 1-acylglycerol-3P-heneico + 0.0005 1-acylglycerol-3P-heptade + 0.0005 1-acylglycerol-3P-hexacosa + 0.0005 1-acylglycerol-3P-hexecose + 0.0005 1-acylglycerol-3P-laur + 0.2479 1-acylglycerol-3P-lin + 0.0047 1-acylglycerol-3P-linolen + 0.0054 1-acylglycerol-3P-myrist + 0.0005 1-acylglycerol-3P-nanode + 0.1143 1-acylglycerol-3P-ol + 0.2781 1-acylglycerol-3P-palm + 0.0005 1-acylglycerol-3P-palmn + 0.0005 1-acylglycerol-3P-pentade + 0.1271 1-acylglycerol-3P-stea + 0.0005 1-acylglycerol-3P-tetraco + 0.0005 1-acylglycerol-3P-trico + 0.0005 1-acylglycerol-3P-tridec => 1-acylglycerol-3P-LD-PC pool  (cytosol)
   Evidence: PMID 16137924

21. HMR_0686
   fatty acid-LD-TG2 pool => 0.0001 (10Z)-heptadecenoic acid + 0.0001 (11Z,14Z)-eicosadienoic acid + 0.0001 (11Z,14Z,17Z)-eicosatrienoic acid + 0.0001 (13Z)-eicosenoic acid + 0.0001 (13Z)-octadecenoic acid + 0.0001 (13Z,16Z)-docosadienoic acid + 0.0016 (4Z,7Z,10Z,13Z,16Z)-DPA + 0.0001 (6Z,9Z)-octadecadienoic acid + 0.0001 (6Z,9Z,12Z,15Z,18Z)-TPA + 0.0001 (6Z,9Z,12Z,15Z,18Z,21Z)-THA + 0.0001 (7Z)-octadecenoic acid + 0.0001 (7Z)-tetradecenoic acid + 0.0001 (9E)-tetradecenoic acid + 0.0001 (9Z,12Z,15Z,18Z)-TTA + 0.0001 (9Z,12Z,15Z,18Z,21Z)-TPA + 0.0001 10,13,16,19-docosatetraenoic acid + 0.0001 10,13,16-docosatriynoic acid + 0.0001 12,15,18,21-tetracosatetraenoic acid + 0.0001 13,16,19-docosatrienoic acid + 0.0001 7-palmitoleic acid + 0.0001 8,11-eicosadienoic acid + 0.0001 9-eicosenoic acid + 0.0001 9-heptadecylenic acid + 0.0032 adrenic acid + 0.0521 arachidonate + 0.0001 behenic acid + 0.0001 cerotic acid + 0.0001 cis-cetoleic acid + 0.0001 cis-erucic acid + 0.0001 cis-gondoic acid + 0.0217 cis-vaccenic acid + 0.0081 DHA + 0.0023 dihomo-gamma-linolenate + 0.0018 DPA + 0.0001 eicosanoate + 0.0001 elaidate + 0.0003 EPA + 0.003 gamma-linolenate + 0.0001 henicosanoic acid + 0.0001 lauric acid + 0.0001 lignocerate + 0.281 linoleate + 0.0119 linolenate + 0.0001 margaric acid + 0.0001 mead acid + 0.0024 myristic acid + 0.0001 nervonic acid + 0.0001 nonadecylic acid + 0.4226 oleate + 0.0001 omega-3-arachidonic acid + 0.12 palmitate + 0.0229 palmitolate + 0.0001 pentadecylic acid + 0.0001 physeteric acid + 0.0384 stearate + 0.0025 stearidonic acid + 0.0001 tricosanoic acid + 0.0001 tridecylic acid + 0.0001 ximenic acid  (cytosol)
   Evidence: PMID 16137923

22. HMR_10019
   H2O + 3 palmitate + sn-glycerol-3-phosphate + 0.27 stearate => Pi + fatty acid pool  (cytosol)

Genes: MGLL, ABHD12, ABHD6, PLIN3, PLIN2, BSCL2, FITM2, PRKACA, PRKACB, PPP1CA, PPP1CC, PPP1CB

Subsystem: Pool reactions